formaldehyde oxidation I in Akkermansia muciniphila
Subsystem of YL44 (AGStecher/OMM12-Resource), a genome-scale metabolic model of Akkermansia muciniphila. It holds 4 reactions and 1 gene.

1. D-glucose-6-phosphate aldose-ketose-isomerase (rxn00558_c0), EC 5.3.1.9
   D-glucose-6-phosphate <-> D-fructose-6-phosphate  (cytosol)
   Genes: QQR34054_1

2. beta-D-Glucose 6-phosphate ketol-isomerase (rxn02380_c0), EC 5.3.1.9
   beta-D-Glucose 6-phosphate <-> D-fructose-6-phosphate  (cytosol)
   Genes: QQR34054_1

3. alpha-D-Glucose 6-phosphate ketol-isomerase (rxn01977_c0), EC 5.3.1.9
   D-glucose-6-phosphate <-> beta-D-Glucose 6-phosphate  (cytosol)
   Genes: QQR34054_1

4. alpha-D-Glucose 6-phosphate ketol-isomerase (rxn15364_c0), EC 5.3.1.9
   6-O-phosphonato-alpha-D-glucopyranose <-> 6-O-phosphonato-beta-D-fructofuranose  (cytosol)
   Genes: QQR34054_1